AGORA2 Klebsiella pneumoniae VAKPC297: genome-scale metabolic model of Klebsiella pneumoniae VAKPC297 (version 2.01)
AGORA2 reconstructs the metabolism of human-associated microbes: drafts from KBase/ModelSEED refined with the DEMETER pipeline (Heinken et al. 2023, PMID 36658342).

The model has 2608 reactions, 2350 metabolites and 1742 genes. Metabolites by compartment: cytoplasm 1880, extracellular 235, periplasm 235.
Reactions are grouped by the subsystem they have in other AGORA2 strains.

Subsystems (reactions, genes):
- Transport, periplasmatic: 492, 0
- Exchange/demand reaction: 253, 115
- Glycerophospholipid metabolism: 211, 93
- Fatty acid synthesis: 137, 24
- Nucleotide interconversion: 84, 72
- Xenobiotics metabolism: 68, 61
- Arginine and proline metabolism: 48, 98
- Cell wall biosynthesis: 42, 43
- Pyruvate metabolism: 38, 91
- Vitamin B12 metabolism: 38, 36
- Valine, leucine, and isoleucine metabolism: 37, 52
- Glycolysis/gluconeogenesis: 37, 98
- Methionine and cysteine metabolism: 36, 57
- Pentose and glucuronate interconversions: 34, 68
- Respiration: 32, 19
- Lipopolysaccharide biosynthesis: 30, 32
- Phenylalanine metabolism: 29, 58
- Folate metabolism: 29, 43
- Glycine, serine, alanine, and threonine metabolism: 29, 60
- Pentose phosphate pathway: 29, 62
- Fructose and mannose metabolism: 28, 64
- Citric acid cycle: 26, 43
- Starch and sucrose metabolism: 26, 35
- NAD metabolism: 24, 33
- Flavonoid, isoflavonoid, and polyphenol metabolism: 24, 24
- Ubiquinone and other terpenoid-quinone biosynthesis: 23, 16
- Lysine metabolism: 23, 30
- Pyrimidine synthesis: 23, 22
- Tyrosine metabolism: 22, 58
- Fatty acid oxidation: 20, 35
- Benzoate degradation: 19, 27
- Glyoxylate and dicarboxylate metabolism: 19, 48
- Biotin metabolism: 19, 17
- Histidine metabolism: 19, 34
- Terpenoid backbone biosynthesis: 19, 18
- Pyrimidine catabolism: 18, 25
- Miscellaneous: 18, 44
- Peptide metabolism: 18, 9
- Inositol phosphate metabolism: 17, 23
- Aminosugar metabolism: 17, 27
- Tryptophan metabolism: 16, 34
- Vitamin B2 metabolism: 16, 23
- Propanoate metabolism: 15, 44
- Butanoate metabolism: 15, 27
- Vitamin B6 metabolism: 15, 28
- Purine catabolism: 15, 22
- Thiamine metabolism: 15, 24
- Galactose metabolism: 15, 26
- Alanine and aspartate metabolism: 14, 29
- CoA synthesis: 13, 12
- Glutathione metabolism: 13, 28
- Glutamate metabolism: 13, 18
- Drug metabolism: 13, 4
- Purine synthesis: 13, 14
- Sulfur metabolism: 12, 26
- Sphingolipid metabolism: 12, 13
- Fluorobenzoate degradation: 10, 4
- Plant polysaccharide degradation: 10, 9
- N-glycan degradation: 10, 15
- Aminobenzoate degradation: 9, 17
- Heme synthesis: 9, 10
- Ascorbate and aldarate metabolism: 8, 18
- Transport: 8, 0
- Beta-alanine metabolism: 8, 29
- Urea cycle: 8, 18
- Methane metabolism: 7, 11
- Steroid metabolism: 6, 10
- Nucleotide sugar metabolism: 6, 16
- Cholesterol metabolism: 6, 11
- Vitamin A metabolism: 6, 21
- Unassigned: 6, 14
- Others: 5, 11
- O-glycan degradation: 5, 7
- Nitrogen metabolism: 5, 4
- Selenoamino acid metabolism: 5, 9
- Naphthalene degradation: 5, 3
- Nucleotide salvage pathway: 4, 6
- Phenylpropanoid biosynthesis: 4, 2
- Squalene and cholesterol synthesis: 4, 9
- Zeatin biosynthesis: 3, 5
- Tetrahydrobiopterin metabolism: 3, 2
- Bile acid metabolism: 3, 4
- Geraniol degradation: 3, 11
- Fatty acid biosynthesis: 3, 4
- Taurine and hypotaurine metabolism: 3, 7
- ROS detoxification: 3, 6
- Biosynthesis of 12-, 14- and 16-membered macrolides: 2, 1
- Polycyclic aromatic hydrocarbon degradation: 2, 1
- Toluene degradation: 2, 5
- Atrazine degradation: 2, 2
- Oxidative phosphorylation: 2, 5
- Cyanoamino acid metabolism: 2, 5
- Biosynthesis of siderophore group nonribosomal peptides: 2, 5
- Nicotine degradation: 2, 2
- Exchange and demand reactions: 2, 0
- Diterpenoid biosynthesis: 2, 1
- tRNA Charging: 2, 3
- Xylene degradation: 2, 1
- Histone phosphorylation: 2, 5
- Limonene and pinene degradation: 2, 5
- CoA catabolism: 2, 5
- Carbon fixation pathways in prokaryotes: 1, 4
- alpha-Linolenic acid metabolism: 1, 1
- Tropane, piperidine and pyridine alkaloid biosynthesis: 1, 1
- Glycine, serine and threonine metabolism: 1, 1
- Phosphonate and phosphinate metabolism: 1, 1
- Ether lipid metabolism: 1, 1
- Stilbene, coumarine and lignin synthesis: 1, 1
- Transport, extracellular: 1, 0
- C5-branched dibasic acid metabolism: 1, 2
- Heparan sulfate degradation: 1, 2
- Inorganic ion metabolism: 1, 1
- Glycosphingolipid metabolism: 1, 3
- Arachidonic acid metabolism: 1, 3
- Primary amine metabolism: 1, 1
- D-Arginine and D-ornithine metabolism: 1, 2
- Oxalate metabolism: 1, 1
- Aminophosphonate metabolism: 1, 2
- Lipoate metabolism: 1, 3
- Phosphatidylinositol phosphate metabolism: 1, 1
- Carbon fixation in photosynthetic organisms: 1, 1
- Isoquinoline alkaloid biosynthesis: 1, 1
- Bile acid synthesis: 1, 15
- Reactions with no subsystem: 1, 0